One subsystem of output_orthofinder_from_IAI1 (PaulineGHG/aucomana), a genome-scale metabolic model of an organism or community that the file does not name: 4 reactions and 4 genes.

1. L-fucose isomerase
   α-L-fucopyranose <-> L-fuculose  (cytosol)
   Genes: EcHS_A2946

2. L-fuculokinase
   L-fuculose + ATP -> H+ + L-fuculose 1-phosphate + ADP  (cytosol)
   Genes: EcHS_A2947

3. L-fuculose-1-phosphate aldolase
   L-fuculose 1-phosphate -> glycerone phosphate + (S)-lactaldehyde  (cytosol)
   Genes: EcHS_A2944

4. L-fucose mutarotase
   α-L-fucopyranose <-> β-L-fucopyranose  (cytosol)
   Genes: EcHS_A2948

Subsystem: fucose degradation